SRR9219993.asm1 (Gibbons-Lab/2021_microbiome_course_data): Inorganic Ion Transport and Metabolism
Organism: an organism or community that the file does not name
110 reactions and 118 genes.
The model file names no subsystems; reactions are grouped by the subsystem or pathway that their identifiers have in BiGG, VMH, KEGG or MetaCyc, so a group may be only a fragment of its pathway.

- Arsenate + 2 Reduced glutathione + 2 H+ → Arsenite + Oxidized glutathione + H2O in the cytosol. Arsenate reductase (EC 1.20.4.1), encoded by k141_896_15 or (k141_3169_98 and k141_432_15). MetaNetX MNXR96113.
- Calcium [cytosol] + H+ [periplasm] → Calcium [periplasm] + H+ [cytosol]. Calcium (Ca+2) transport out via proton antiport (periplasm), encoded by k141_2082_34. MetaNetX MNXR96437.
- Calcium [cytosol] + Sodium [periplasm] ⇌ Calcium [periplasm] + Sodium [cytosol]. Calcium / sodium antiporter (1:1), encoded by k141_2143_122. Rhea 29255, 29256; MetaNetX MNXR96460.
- 2 Coprogen + Reduced FMN → 2 Coprogen unloaded (no Fe(III)) + 2 Fe2+ + FMN C17H19N4O9P + 2 H+ in the cytosol. Coprogen(Fe(III)) reductase, no gene assigned. MetaNetX MNXR96869.
- Coprogen unloaded (no Fe(III)) [cytosol] + H+ [periplasm] → Coprogen unloaded (no Fe(III)) [periplasm] + H+ [cytosol]. Coprogen unloaded secretion, no gene assigned. MetaNetX MNXR96872.
- Coprogen unloaded (no Fe(III)) [periplasm] + H+ [periplasm] → Coprogen unloaded (no Fe(III)) [extracellular space] + H+ [cytosol]. Coprogen unloaded secretion (extracellular), no gene assigned. MetaNetX MNXR96871.
- Fe2+ [cytosol] + H+ [periplasm] → Fe2+ [periplasm] + H+ [cytosol]. Iron (Fe+2) transport out via proton antiport (periplasm), encoded by k141_1997_46. Rhea 29439, 29440; MetaNetX MNXR99506.
- ATP [cytosol] + Fe2+ [periplasm] + H2O [cytosol] → ADP [cytosol] + Fe2+ [cytosol] + H+ [cytosol] + Phosphate [cytosol]. Iron (II) transport via ABC system (periplasm), encoded by k141_1835_69 or (k141_3486_5 and k141_3486_6 and k141_3486_7 and k141_3486_8). MetaNetX MNXR99504.
- Fe2+ [periplasm] + H+ [periplasm] → Fe2+ [cytosol] + H+ [cytosol]. Iron (II) transport in via proton symport (periplasm), encoded by k141_487_27. Rhea 29579, 29580; MetaNetX MNXR99501.
- Fe2+ [periplasm] → Fe2+ [cytosol]. Iron (+2) transport in via permease (no H+), encoded by k141_232_27. Rhea 28486, 28487; MetaNetX MNXR99505.
- 4 Fe2+ + 4 H+ + O2 → 4 Iron (Fe3+) + 2 H2O in the periplasm. Ferroxidase (EC 1.16.3.1), encoded by k141_1321_3 or k141_1346_239 or k141_3436_1. Rhea 11148, 11149; KEGG R00078; MetaNetX MNXR99561.
- ATP [cytosol] + Iron (Fe3+) [periplasm] + H2O [cytosol] → ADP [cytosol] + Iron (Fe3+) [cytosol] + H+ [cytosol] + Phosphate [cytosol]. Iron (III) transport via ABC system (periplasm to cytoplasm) (EC 3.6.3.30), encoded by k141_2916_142 or (k141_1346_187 and k141_896_83) or (k141_1517_2 and k141_896_83) or (k141_2916_142 and k141_415_34). Rhea 12332, 12333; MetaNetX MNXR99525.
- 4 Cu+ + 4 H+ + O2 → 4 Copper + 2 H2O in the periplasm. Cuprous Oxidase (Cu+1) (EC 1.16.3), encoded by k141_1346_239. Rhea 30083, 30084; MetaNetX MNXR96948.
- Copper [periplasm] → Copper [cytosol]. Copper transport in via permease (no H+), encoded by k141_232_27. Rhea 28703, 28704; MetaNetX MNXR96951.
- ATP [cytosol] + Copper [cytosol] + H2O [cytosol] → ADP [cytosol] + Copper [periplasm] + H+ [cytosol] + Phosphate [cytosol]. Copper (Cu+2) ABC transporter (periplasm) (EC 3.6.3.4), encoded by k141_1835_131 or k141_557_9. Rhea 10376, 10377; MetaNetX MNXR96950.
- Hydrogen cyanide + Thiosulfate → H+ + Sulfite + Thiocyanate in the periplasm. Cyanide sulfurtransferase (periplasmic) (EC 2.8.1.1), encoded by k141_271_64 or k141_2916_143. Rhea 16881, 16882; KEGG R01931; MetaNetX MNXR138187.
- 2-3-dihydroxybenzoylserine trimer-Fe-III [extracellular space] + H+ [periplasm] → 2-3-dihydroxybenzoylserine trimer-Fe-III [periplasm] + H+ [cytosol]. 23dhbsz3  Fe III import, encoded by (k141_1315_26 and k141_2030_14 and k141_232_60 and k141_232_61) or (k141_2030_14 and k141_232_60 and k141_232_61 and k141_3640_100). MetaNetX MNXR97373.
- ATP [cytosol] + 2-3-dihydroxybenzoylserine trimer-Fe-III [periplasm] + H2O [cytosol] → ADP [cytosol] + 2-3-dihydroxybenzoylserine trimer-Fe-III [cytosol] + H+ [cytosol] + Phosphate [cytosol]. 23dhbsz3 Fe III transport via ABC system periplasm, encoded by k141_1315_31 and k141_1315_32 and k141_1315_33 and k141_1315_35. MetaNetX MNXR97371.
- 2 2-3-dihydroxybenzoylserine trimer-Fe-III + NADPH → 2 2-3-dihydroxybenzoylserine trimer + 2 Fe2+ + 3 H+ + NADP+ in the cytosol. Fe(III)-(2,3-dihydroxybenzoylserine)3 reductase via NADPH, encoded by k141_2143_2.
- 2-3-dihydroxybenzoylserine trimer + H2O → 2-3-dihydroxybenzoylserine dimer + 2,3-dihydroxybenzoylserine + H+ in the cytosol. 23DHBS polymer hydrolase, encoded by k141_1315_27. MetaNetX MNXR97376.
- 2-3-dihydroxybenzoylserine dimer + H2O → 2 2,3-dihydroxybenzoylserine + H+ in the cytosol. 23DHBS polymer hydrolase, encoded by k141_1315_27. MetaNetX MNXR97375.
- FADH2 + 2 2-3-dihydroxybenzoylserine trimer-Fe-III → 2 2-3-dihydroxybenzoylserine trimer + FAD + 2 Fe2+ + 4 H+ in the cytosol. Fe3dhbzs3 Fe III reduction and offloading, encoded by k141_1315_27. MetaNetX MNXR99539.
- 2 2-3-dihydroxybenzoylserine trimer-Fe-III + Reduced FMN → 2 2-3-dihydroxybenzoylserine trimer + 2 Fe2+ + FMN C17H19N4O9P + 4 H+ in the cytosol. Fe3dhbzs3 Fe III reduction and offloading, encoded by k141_1315_27. MetaNetX MNXR99540.
- 2 2-3-dihydroxybenzoylserine trimer-Fe-III + Reduced riboflavin → 2 2-3-dihydroxybenzoylserine trimer + 2 Fe2+ + 4 H+ + Riboflavin C17H20N4O6 in the cytosol. Fe3dhbzs3 Fe III reduction and offloading, encoded by k141_1315_27. MetaNetX MNXR99541.
- Reduced FMN + Isethionic acid + O2 → FMN C17H19N4O9P + Glycolaldehyde + H2O + H+ + Sulfite in the cytosol. FMNH2-dependent monooxygenase (EC 1.14.14.5), encoded by k141_1850_63. Rhea 29715, 29716; MetaNetX MNXR99485.
- Reduced FMN + Methanesulfonate + O2 → Formaldehyde + FMN C17H19N4O9P + H2O + H+ + Sulfite in the cytosol. FMNH2-dependent monooxygenase (methanesulfonate) (EC 1.14.14.34, 1.14.14.5), encoded by k141_1850_63. Rhea 29307, 29308; KEGG R10206; MetaNetX MNXR99487.
- Ethanesulfonate + Reduced FMN + O2 → Acetaldehyde + FMN C17H19N4O9P + H2O + H+ + Sulfite in the cytosol. FMNH2-dependent monooxygenase (ethanesulfonate), encoded by k141_1850_63. Rhea 29727, 29728; MetaNetX MNXR99489.
- Butanesulfonate + Reduced FMN + O2 → Butanal + FMN C17H19N4O9P + H2O + H+ + Sulfite in the cytosol. FMNH2-dependent monooxygenase (butanesulfonate) (EC 1.14.14.5), encoded by k141_1850_63. MetaNetX MNXR99491.
- Reduced FMN + O2 + Sulfoacetate → FMN C17H19N4O9P + Glyoxylate + H2O + H+ + Sulfite in the cytosol. FMNH2-dependent monooxygenase (sulfoacetate), encoded by k141_1850_63. Rhea 29311, 29312; MetaNetX MNXR99495.
- 2 Fe(III)dicitrate + NADPH → 4 Citrate + 2 Fe2+ + H+ + NADP+ in the cytosol. Ferric-dicitrate reductase via nadph, encoded by k141_2143_2.
- ATP [cytosol] + Fe(III)dicitrate [periplasm] + H2O [cytosol] → ADP [cytosol] + 2 Citrate [cytosol] + Iron (Fe3+) [cytosol] + H+ [cytosol] + Phosphate [cytosol]. Iron transport from ferric-dicitrate via ABC system (periplasm), encoded by k141_108_17 or (k141_2082_12 and k141_2082_13) or (k141_108_17 and k141_108_18 and k141_108_19) or (k141_3193_10 and k141_3193_11 and k141_3193_12 and k141_3193_13). MetaNetX MNXR99508.
- ATP [cytosol] + Ferric 2,3-dihydroxybenzoylserine [periplasm] + H2O [cytosol] → ADP [cytosol] + Ferric 2,3-dihydroxybenzoylserine [cytosol] + H+ [cytosol] + Phosphate [cytosol]. Ferric 2,3-dihydroxybenzoylserine transport via ABC system (periplasm), encoded by k141_1315_31 and k141_1315_32 and k141_1315_33 and k141_1315_35. MetaNetX MNXR99511.
- Ferric 2,3-dihydroxybenzoylserine → 2,3-dihydroxybenzoylserine + Iron (Fe3+) in the cytosol. Release of Fe(III) from ferric 2,3-dihydroxybenzoylserine, no gene assigned. MetaNetX MNXR99510.
- ATP [cytosol] + Fe(III)hydroxamate [periplasm] + H2O [cytosol] → ADP [cytosol] + Fe(III)hydroxamate [cytosol] + H+ [cytosol] + Phosphate [cytosol]. Ferric-dicitrate transport via ABC system (periplasm), encoded by k141_108_17 and k141_108_18 and k141_108_19. MetaNetX MNXR99519.
- FADH2 + 2 Fe(III)hydroxamate → FAD + 2 Fe2+ + 2 Fe(III)hydoxamate, unloaded + 2 H+ in the cytosol. Fe(III)hydroxamate reductase, no gene assigned. MetaNetX MNXR99514.
- Fe(III)hydoxamate, unloaded [cytosol] + H+ [periplasm] → Fe(III)hydoxamate, unloaded [periplasm] + H+ [cytosol]. Fe(III)hydroxamate unloaded secretion, no gene assigned. MetaNetX MNXR99517.
- Fe(III)hydoxamate, unloaded [periplasm] + H+ [periplasm] → Fe(III)hydoxamate, unloaded [extracellular space] + H+ [cytosol]. Fe(III)hydroxamate unloaded secretion (extracellular), no gene assigned. MetaNetX MNXR99518.
- ATP [cytosol] + Fe-enterobactin [periplasm] + H2O [cytosol] → ADP [cytosol] + Fe-enterobactin [cytosol] + H+ [cytosol] + Phosphate [cytosol]. Fe-enterobactin transport via ABC system (periplasm) (EC 3.6.3.34), encoded by k141_1315_31 and k141_1315_32 and k141_1315_33 and k141_1315_35. MetaNetX MNXR99546.
- Fe-enterobactin + 3 H2O → 3 2,3-dihydroxybenzoylserine + Iron (Fe3+) + 2 H+ in the cytosol. Enterochelin Esterase (Fe containing), encoded by k141_1315_27. Rhea 30111, 30112; MetaNetX MNXR97935.
- Fe-enterobactin + H2O + H+ → 2-3-dihydroxybenzoylserine trimer-Fe-III in the cytosol. Enterochelin Esterase (Fe containing), encoded by k141_1315_27.
- FADH2 + 2 Fe-enterobactin → 2 Enterochelin + FAD + 2 Fe2+ + 2 H+ in the cytosol. Fe-enterobactin reduction (Fe(III)-unloading), encoded by k141_1315_27. MetaNetX MNXR99543.
- Enterochelin + 3 H2O → 3 2,3-dihydroxybenzoylserine + 2 H+ in the cytosol. Enterochelin Esterase (EC 3.1.1), encoded by k141_1315_27. Rhea 28018, 28019; MetaNetX MNXR97934.
- Enterochelin + H2O → 2-3-dihydroxybenzoylserine trimer in the cytosol. Enterobactin hydrolase, encoded by k141_1315_27. MetaNetX MNXR97938.
- 2 Fe-enterobactin + Reduced FMN → 2 Enterochelin + 2 Fe2+ + FMN C17H19N4O9P + 2 H+ in the cytosol. Fe-enterobactin reduction (Fe(III)-unloading), encoded by k141_1315_27. MetaNetX MNXR99544.
- 2 Fe-enterobactin + Reduced riboflavin → 2 Enterochelin + 2 Fe2+ + 2 H+ + Riboflavin C17H20N4O6 in the cytosol. Fe-enterobactin reduction (Fe(III)-unloading), encoded by k141_1315_27. MetaNetX MNXR99545.
- 2 Fe-enterobactin + NADPH → 2 Enterochelin + 2 Fe2+ + H+ + NADP+ in the cytosol. Fe-enterobactin reduction via nadph, encoded by k141_2143_2.
- Enterochelin [periplasm] + H+ [periplasm] → Enterochelin [extracellular space] + H+ [cytosol]. Enterochelin transport (secretion periplasm), encoded by k141_232_31. MetaNetX MNXR99548.
- ATP [cytosol] + Generic ferrioxamine-Fe-III [periplasm] + H2O [cytosol] → ADP [cytosol] + Generic ferrioxamine-Fe-III [cytosol] + H+ [cytosol] + Phosphate [cytosol]. Ferroxamine transport via ABC system (periplasm), encoded by k141_108_17 or (k141_2082_12 and k141_2082_13) or (k141_108_17 and k141_108_18 and k141_108_19). MetaNetX MNXR143100.
- FADH2 + 2 Generic ferrioxamine-Fe-III → FAD + 2 Fe2+ + 2 Ferroxamine minus Fe(3) + 2 H+ in the cytosol. Ferroxamine reductase, encoded by k141_1346_79 or k141_814_21. MetaNetX MNXR143097.
- Ferroxamine minus Fe(3) [cytosol] + H+ [periplasm] → Ferroxamine minus Fe(3) [periplasm] + H+ [cytosol]. Ferroxamine (minus Fe3) secretion (to periplasm), no gene assigned. MetaNetX MNXR99555.
- Ferroxamine minus Fe(3) [periplasm] + H+ [periplasm] → Ferroxamine minus Fe(3) [extracellular space] + H+ [cytosol]. Ferroxamine (minus Fe3) secretion (to extracellular), no gene assigned. MetaNetX MNXR99554.
- 2 Generic ferrioxamine-Fe-III + Reduced FMN → 2 Fe2+ + 2 Ferroxamine minus Fe(3) + FMN C17H19N4O9P + 2 H+ in the cytosol. Ferroxamine reductase, encoded by k141_1346_79 or k141_814_21. MetaNetX MNXR143098.
- 2 Generic ferrioxamine-Fe-III + Reduced riboflavin → 2 Fe2+ + 2 Ferroxamine minus Fe(3) + 2 H+ + Riboflavin C17H20N4O6 in the cytosol. Ferroxamine reductase, encoded by k141_1346_79 or k141_814_21. MetaNetX MNXR143099.
- ATP [cytosol] + H2O [cytosol] + Mercury charged 2 [cytosol] → ADP [cytosol] + H+ [cytosol] + Mercury charged 2 [periplasm] + Phosphate [cytosol]. Mercury (Hg+2) ABC transporter (periplasm), encoded by k141_1835_131. MetaNetX MNXR100623.
- H+ [periplasm] + Mercury charged 2 [cytosol] → H+ [cytosol] + Mercury charged 2 [periplasm]. Mercury (Hg+2) transport out via proton antiport (periplasm), encoded by k141_1997_46. MetaNetX MNXR100624.
- Magnesium [periplasm] → Magnesium [cytosol]. Magnesium (+2) transport in via diffusion, encoded by k141_1330_19 or k141_271_96. Rhea 29827, 29828; MetaNetX MNXR101507.
- ATP [cytosol] + H2O [cytosol] + Magnesium [periplasm] → ADP [cytosol] + H+ [cytosol] + Magnesium [cytosol] + Phosphate [cytosol]. Magnesium (Mg+2) ABC transporter (ubtake, periplasm) (EC 3.6.3.2), encoded by k141_432_29 or k141_532_112. Rhea 10260, 10261; MetaNetX MNXR101505.
- ATP [cytosol] + H2O [cytosol] + Molybdate [periplasm] → ADP [cytosol] + H+ [cytosol] + Molybdate [cytosol] + Phosphate [cytosol]. Molybdate transport via ABC system (periplasm) (EC 3.6.3.29), encoded by k141_654_5 or (k141_654_4 and k141_654_5) or (k141_654_4 and k141_654_5 and k141_654_6) or (k141_896_81 and k141_896_82 and k141_896_83) or (k141_1997_49 and k141_896_81 and k141_896_82 and k141_896_83) or (k141_896_80 and k141_896_81 and k141_896_82 and k141_896_83). Rhea 22020, 22021; MetaNetX MNXR101689.
- Nitrous oxide [periplasm] ⇌ Nitrous oxide [cytosol]. Nitrious oxide transport (diffusion), spontaneous (no gene). MetaNetX MNXR101797.
- 3 H+ [periplasm] + 2 Sodium [cytosol] → 3 H+ [cytosol] + 2 Sodium [periplasm]. Sodium proton antiporter (H:NA is 1.5) (periplasm), encoded by k141_91_4. Rhea 29247, 29248; MetaNetX MNXR101914.
- 2 H+ [periplasm] + Sodium [cytosol] → 2 H+ [cytosol] + Sodium [periplasm]. Sodium proton antiporter (H:NA is 2) (periplasm), encoded by k141_1346_134. Rhea 29251, 29252; MetaNetX MNXR101915.
- H+ [periplasm] + Sodium [cytosol] → H+ [cytosol] + Sodium [periplasm]. Sodium transport out via proton antiport (cytoplasm to periplasm), encoded by k141_1835_14 or k141_2023_4 or k141_2082_34 or k141_2082_4 or k141_3367_73 or k141_557_15. Rhea 29419, 29420; MetaNetX MNXR101803.
- Ammonium [periplasm] ⇌ Ammonium [cytosol]. Ammonia reversible transport (periplasm), encoded by k141_557_41 (can also be spontaneous). Rhea 28747, 28748; MetaNetX MNXR101950.
- Nitric oxide [periplasm] ⇌ Nitric oxide [cytosol]. NO transport (diffusion), spontaneous (no gene). MetaNetX MNXR101998.
- O2 [periplasm] ⇌ O2 [cytosol]. O2 transport via diffusion (periplasm), spontaneous (no gene). MetaNetX MNXR102090.
- H+ [periplasm] + Phosphate [periplasm] → H+ [cytosol] + Phosphate [cytosol]. Phosphate reversible transport via symport (periplasm), encoded by k141_232_77 or k141_432_4. Rhea 29939, 29940; MetaNetX MNXR102872.
- Phosphate [cytosol] → Phosphate [periplasm]. Phosphate export via facillated diffusion (periplasm), encoded by k141_2352_33.
- ATP [cytosol] + H2O [cytosol] + Phosphate [periplasm] → ADP [cytosol] + H+ [cytosol] + 2 Phosphate [cytosol]. Phosphate transport via ABC system (uptake, periplasm) (EC 3.6.3.27), encoded by (k141_151_24 and k141_151_25 and k141_151_26) or (k141_151_23 and k141_151_24 and k141_151_25 and k141_151_26). Rhea 24440, 24441; MetaNetX MNXR102870.
- H+ [periplasm] + Salmochelin-S2-Fe-III [extracellular space] → H+ [cytosol] + Salmochelin-S2-Fe-III [periplasm]. Salmochelin s2 Fe III import, encoded by k141_1315_26. MetaNetX MNXR104249.
- ATP [cytosol] + H2O [cytosol] + Salmochelin-S2-Fe-III [periplasm] → ADP [cytosol] + H+ [cytosol] + Phosphate [cytosol] + Salmochelin-S2-Fe-III [cytosol]. Salmochelin s2 Fe III transport via ABC system periplasm, encoded by k141_1315_31 and k141_1315_32 and k141_1315_33 and k141_1315_35. MetaNetX MNXR104247.
- Reduced FMN + 2 Salmochelin-S2-Fe-III → 2 Fe2+ + FMN C17H19N4O9P + 4 H+ + 2 Salmochelin-S2 in the cytosol. Salmochelin s2 Fe III reduction and offloading, no gene assigned. MetaNetX MNXR104245.
- H2O + Salmochelin-S2 → Salmochelin-S1 + Salmochelin-SX in the cytosol. Salmochelin s2 hydrolase, no gene assigned. MetaNetX MNXR104250.
- H2O + Salmochelin-S1 → 2,3-dihydroxybenzoylserine + Salmochelin-SX + H+ in the cytosol. Salmochelin s1 hydrolase, no gene assigned. MetaNetX MNXR104243.
- ATP [cytosol] + H2O [cytosol] + Salmochelin-S4-Fe-III [periplasm] → ADP [cytosol] + H+ [cytosol] + Phosphate [cytosol] + Salmochelin-S4-Fe-III [cytosol]. Salmochelin S4 Fe III transport via ABC system periplasm, encoded by k141_1315_31 and k141_1315_32 and k141_1315_33 and k141_1315_35. MetaNetX MNXR104256.
- Reduced FMN + 2 Salmochelin-S4-Fe-III → 2 Fe2+ + FMN C17H19N4O9P + 4 H+ + 2 Salmochelin-S4 in the cytosol. Salmochelin S4 Fe III reduction Fe III unloading, no gene assigned. MetaNetX MNXR104254.
- H+ [periplasm] + Salmochelin-S4 [periplasm] → H+ [cytosol] + Salmochelin-S4 [extracellular space]. Salmochelin S4 transport secretion periplasm, no gene assigned. MetaNetX MNXR104261.
- Selenite [extracellular space] ⇌ Selenite [cytosol]. Selenite transport via diffusion, cytosol, no gene assigned. Rhea 34891, 34892; MetaNetX MNXR104325.
- ATP [cytosol] + H2O [cytosol] + Selenate [periplasm] → ADP [cytosol] + H+ [cytosol] + Phosphate [cytosol] + Selenate [cytosol]. Selenatenate transport via ABC system (periplasm), encoded by (k141_1850_62 and k141_1850_64 and k141_1850_65) or (k141_1997_49 and k141_896_81 and k141_896_83) or (k141_68_3 and k141_68_4 and k141_68_5) or (k141_1997_49 and k141_896_81 and k141_896_82 and k141_896_83) or (k141_896_80 and k141_896_81 and k141_896_82 and k141_896_83).
- Menaquinol 8 + Selenate → H2O + Menaquinone 8 + Selenite in the cytosol. Selenate reductase, encoded by k141_621_80 or (k141_2015_30 and k141_2015_31) or (k141_2015_30 and k141_2015_31 and k141_2015_32). Rhea 34939, 34940; MetaNetX MNXR104323.
- 2 H+ [periplasm] + Selenate [periplasm] → 2 H+ [cytosol] + Selenate [cytosol]. Selenate transport via proton symport (periplasm), encoded by k141_896_80 and k141_896_81 and k141_896_82 and k141_896_83. MetaNetX MNXR104328.
- ATP [cytosol] + H2O [cytosol] + Selenite [periplasm] → ADP [cytosol] + H+ [cytosol] + Phosphate [cytosol] + Selenite [cytosol]. Selenite ABC transporter (periplasm), encoded by (k141_1997_49 and k141_896_81 and k141_896_82 and k141_896_83) or (k141_896_80 and k141_896_81 and k141_896_82 and k141_896_83).
- H+ [periplasm] + Selenite [periplasm] → H+ [cytosol] + Selenite [cytosol]. Selenite transport via proton symport (periplasm), encoded by k141_896_80 and k141_896_81 and k141_896_82 and k141_896_83. MetaNetX MNXR104445.
- H+ [periplasm] + Sulfate [periplasm] → H+ [cytosol] + Sulfate [cytosol]. Sulfate transport in via proton symport (periplasm to cytoplasm), encoded by k141_2082_23 or k141_896_91. Rhea 28574, 28575; MetaNetX MNXR104466.
- ATP [cytosol] + H2O [cytosol] + Sulfate [periplasm] → ADP [cytosol] + H+ [cytosol] + Phosphate [cytosol] + Sulfate [cytosol]. Sulfate transport via ABC system (periplasm) (EC 3.6.3.25), encoded by (k141_654_4 and k141_654_5 and k141_654_6) or (k141_896_81 and k141_896_82 and k141_896_83) or (k141_1997_49 and k141_896_81 and k141_896_82 and k141_896_83) or (k141_896_80 and k141_896_81 and k141_896_82 and k141_896_83). Rhea 10192, 10193; MetaNetX MNXR104655.
- ATP [cytosol] + H2O [cytosol] + Thiosulfate [periplasm] → ADP [cytosol] + H+ [cytosol] + Phosphate [cytosol] + Thiosulfate [cytosol]. Thiosulfate transport via ABC system (periplasm) (EC 3.6.3.25), encoded by (k141_896_81 and k141_896_82 and k141_896_83) or (k141_1997_49 and k141_896_81 and k141_896_82 and k141_896_83) or (k141_896_80 and k141_896_81 and k141_896_82 and k141_896_83). Rhea 29871, 29872; MetaNetX MNXR104964.
- ATP [cytosol] + Cadmium [cytosol] + H2O [cytosol] → ADP [cytosol] + Cadmium [periplasm] + H+ [cytosol] + Phosphate [cytosol]. Cadmium (Cd+2) ABC transporter (periplasm) (EC 3.6.3.3, 3.6.3.46), encoded by k141_1835_131. Rhea 12132, 12133; MetaNetX MNXR96495.
- Cadmium [periplasm] → Cadmium [cytosol]. Cadmium (+2) transport in via permease (no H+), encoded by k141_232_27. Rhea 28707, 28708; MetaNetX MNXR96499.
- Cadmium [cytosol] + H+ [periplasm] → Cadmium [periplasm] + H+ [cytosol]. Cadmium (Cd+2) transport out via proton antiport (periplasm), encoded by k141_1997_46 or k141_654_17. Rhea 28739, 28740; MetaNetX MNXR96497.
- 2 Chloride [cytosol] + H+ [periplasm] → 2 Chloride [periplasm] + H+ [cytosol]. Chloride transport out via proton antiport (2:1) (periplasm), encoded by k141_108_21 or k141_2015_28. Rhea 29567, 29568; MetaNetX MNXR96796.
- Chloride [periplasm] → Chloride [cytosol]. Chloride ion transport in via diffusion (periplasm), encoded by k141_2015_28.
- ATP [cytosol] + Co2+ [cytosol] + H2O [cytosol] → ADP [cytosol] + Co2+ [periplasm] + H+ [cytosol] + Phosphate [cytosol]. Cobalt (Co+2) ABC transporter (periplasm), encoded by k141_1835_131 or k141_621_32. Rhea 32779, 32780; MetaNetX MNXR96819.
- Co2+ [periplasm] → Co2+ [cytosol]. Cobalt transport in via permease (no H+), encoded by k141_1330_19 or k141_232_27 or k141_271_96. Rhea 28578, 28579; MetaNetX MNXR96821.
- Co2+ [cytosol] + H+ [periplasm] → Co2+ [periplasm] + H+ [cytosol]. Cobalt (Co+2) transport out via proton antiport (periplasm), encoded by k141_1997_46 or k141_654_17. MetaNetX MNXR96820.
- ATP [cytosol] + Co2+ [periplasm] + H2O [cytosol] → ADP [cytosol] + Co2+ [cytosol] + H+ [cytosol] + Phosphate [cytosol]. Cobalt II transport via ABC system periplasm I, encoded by k141_3640_55 or k141_621_32. Rhea 32779, 32780; MetaNetX MNXR96862.
- ATP [cytosol] + H2O [cytosol] + Potassium [periplasm] → ADP [cytosol] + H+ [cytosol] + Potassium [cytosol] + Phosphate [cytosol]. Potassium ABC transporter (periplasm) (EC 3.6.3.10, 3.6.3.12), encoded by (k141_1315_119 and k141_1315_120 and k141_1315_121) or (k141_1315_118 and k141_1315_119 and k141_1315_120 and k141_1315_121). Rhea 16777, 16778; MetaNetX MNXR100657.
- H+ [periplasm] + Potassium [cytosol] → H+ [cytosol] + Potassium [periplasm]. Potassium transport out via proton antiport (periplasm), encoded by k141_1346_164 or k141_152_30 or k141_1835_13 or k141_1835_14 or k141_2082_34 or k141_2082_4 or k141_3367_73 or k141_557_15. Rhea 29467, 29468; MetaNetX MNXR100939.
- H+ [periplasm] + Potassium [periplasm] → H+ [cytosol] + Potassium [cytosol]. Potassium transport in via proton symport (periplasm), encoded by k141_1321_37 or k141_2030_12 or k141_792_1 or (k141_1321_37 and k141_271_47) or (k141_1321_37 and k141_814_26) or (k141_1321_37 and k141_271_47 and k141_814_26). Rhea 28490, 28491; MetaNetX MNXR100951.
- H+ [periplasm] + Manganese [cytosol] → H+ [cytosol] + Manganese [periplasm]. Manganese (Mn+2) transport out via proton antiport (periplasm), encoded by k141_1997_46 or k141_654_17. MetaNetX MNXR101669.
- Manganese [periplasm] → Manganese [cytosol]. Manganese transport in via permease (no H+), encoded by k141_232_27. Rhea 28699, 28700; MetaNetX MNXR101670.
- ATP [cytosol] + H2O [cytosol] + Manganese [periplasm] → ADP [cytosol] + H+ [cytosol] + Manganese [cytosol] + Phosphate [cytosol]. Manganese Mn2 transport via ABC system periplasm (EC 3.6.3.35), encoded by k141_2916_243 or (k141_2916_243 and k141_2916_244) or (k141_3486_6 and k141_3486_7 and k141_3486_8) or (k141_3486_5 and k141_3486_6 and k141_3486_7 and k141_3486_8). Rhea 17365, 17366; MetaNetX MNXR101680.
- ATP [cytosol] + H2O [cytosol] + Nickel [cytosol] → ADP [cytosol] + H+ [cytosol] + Nickel [periplasm] + Phosphate [cytosol]. Nickle (Ni+2) ABC transporter (periplasm) (EC 3.6.3.24), encoded by k141_1835_131 or k141_1835_142 or k141_1835_143. Rhea 15557, 15558; MetaNetX MNXR101955.
- Nickel [periplasm] → Nickel [cytosol]. Nickel (+2) transport in via permease (no H+), encoded by k141_1330_19 or k141_271_96. Rhea 29831, 29832; MetaNetX MNXR101958.
- H+ [periplasm] + Nickel [cytosol] → H+ [cytosol] + Nickel [periplasm]. Nickle (Ni+2) transport out via proton antiport (periplasm), encoded by k141_1997_46 or k141_654_17. MetaNetX MNXR101956.
- ATP [cytosol] + H2O [cytosol] + Nickel [periplasm] → ADP [cytosol] + H+ [cytosol] + Nickel [cytosol] + Phosphate [cytosol]. Nickel transport via ABC system (uptake, periplasm) (EC 3.6.3.24), encoded by k141_1835_139 or k141_3171_1 or k141_532_112 or k141_621_32 or (k141_1835_139 and k141_1835_140 and k141_1835_141 and k141_1835_142 and k141_1835_143). Rhea 15557, 15558; MetaNetX MNXR101959.
- H+ [periplasm] + Nitrite [periplasm] → H+ [cytosol] + Nitrite [cytosol]. Nitrite transport in via proton symport, reversible (periplasm), encoded by k141_152_103 or k141_1835_31 or k141_2082_42 or k141_415_57. MetaNetX MNXR101984.
- Nitrite [cytosol] + Nitrate [periplasm] → Nitrite [periplasm] + Nitrate [cytosol]. Nitrate transport in via nitrite antiport (periplasm), encoded by k141_2082_42 or k141_415_57. Rhea 28743, 28744; MetaNetX MNXR101995.
- ATP [cytosol] + H2O [cytosol] + Zinc [cytosol] → ADP [cytosol] + H+ [cytosol] + Phosphate [cytosol] + Zinc [periplasm]. Zinc (Zn+2) ABC transporter, efflux (periplasm) (EC 3.6.3.5), encoded by k141_1835_131. Rhea 20621, 20622; MetaNetX MNXR105277.
- Zinc [periplasm] → Zinc [cytosol]. Zinc transport in via permease (no H+), encoded by k141_232_27. Rhea 29351, 29352; MetaNetX MNXR105280.
- H+ [periplasm] + Zinc [cytosol] → H+ [cytosol] + Zinc [periplasm]. Zinc (Zn+2) transport out via proton antiport (periplasm), encoded by k141_1997_46 or k141_654_17. Rhea 28839, 28840; MetaNetX MNXR105278.
- ATP [cytosol] + H2O [cytosol] + Zinc [periplasm] → ADP [cytosol] + H+ [cytosol] + Phosphate [cytosol] + Zinc [cytosol]. Zinc (Zn+2) transport via ABC system (periplasm) (EC 3.6.3.5), encoded by k141_2916_243 or (k141_2916_242 and k141_2916_244) or (k141_2916_243 and k141_2916_244) or (k141_1560_1 and k141_2916_242 and k141_2916_244) or (k141_2916_242 and k141_2916_243 and k141_2916_244). Rhea 29795, 29796; MetaNetX MNXR105281.